# Cardiolipin Biosynthesis CL(16:0/18:1(11Z)/16:0/22:5(7Z,10Z,13Z,16Z,19Z)) (SMP0027153, PW028030)

Organism: Homo sapiens
Category: Metabolic

## Summary
Cardiolipin (CL) is an important component of the inner mitochondrial membrane where it constitutes about 20% of the total lipid composition. It is essential for the optimal function of numerous enzymes that are involved in mitochondrial energy metabolism. (Wikipedia) Cardiolipin biosynthesis occurs mainly in the mitochondria, but there also exists an alternative synthesis route for CDP-diacylglycerol that takes place in the endoplasmic reticulum. This second route may supplement this pathway. All membrane-localized enzymes are coloured dark green in the image. First, dihydroxyacetone phosphate (or glycerone phosphate) from glycolysis is used by the cytosolic enzyme glycerol-3-phosphate dehydrogenase [NAD(+)] to synthesize sn-glycerol 3-phosphate. Second, the mitochondrial outer membrane enzyme glycerol-3-phosphate acyltransferase esterifies an acyl-group to the sn-1 position of sn-glycerol 3-phosphate to form 1-acyl-sn-glycerol 3-phosphate (lysophosphatidic acid or LPA). Third, the enzyme 1-acyl-sn-glycerol-3-phosphate acyltransferase converts LPA into phosphatidic acid (PA or 1,2-diacyl-sn-glycerol 3-phosphate) by esterifying an acyl-group to the sn-2 position of the glycerol backbone. PA is then transferred to the inner mitochondrial membrane to continue cardiolipin synthesis. Fourth, magnesium-dependent phosphatidate cytidylyltransferase catalyzes the conversion of PA into CDP-diacylglycerol. Fifth, CDP-diacylglycerol--glycerol-3-phosphate 3-phosphatidyltransferase synthesizes phosphatidylglycerophosphate (PGP). Sixth, phosphatidylglycerophosphatase and protein-tyrosine phosphatase dephosphorylates PGP to form phosphatidylglycerol (PG). Last, cardiolipin synthase catalyzes the synthesis of cardiolipin by transferring a phosphatidyl group from a second CDP-diacylglycerol to PG. It requires a divalent metal cation cofactor.

## Proteins
Phosphatidate cytidylyltransferase 2 (CDS2, O95674); Cardiolipin synthase (CRLS1, Q9UJA2); CDP-diacylglycerol--glycerol-3-phosphate 3-phosphatidyltransferase, mitochondrial (PGS1, Q32NB8); Glycerol-3-phosphate acyltransferase 1, mitochondrial (GPAM, Q9HCL2); Glycerol-3-phosphate dehydrogenase [NAD(+)], cytoplasmic (GPD1, P21695); Phosphatidylglycerophosphatase and protein-tyrosine phosphatase 1 (PTPMT1, Q8WUK0); 1-acyl-sn-glycerol-3-phosphate acyltransferase epsilon (AGPAT5, Q9NUQ2)

## Metabolites
CDP-DG(16:0/18:1(11Z)); CDP-DG(16:0/22:5(7Z,10Z,13Z,16Z,19Z)); CL(16:0/18:1(11Z)/16:0/22:5(7Z,10Z,13Z,16Z,19Z)); Coenzyme A; Cytidine monophosphate; Cytidine triphosphate; Dihydroxyacetone phosphate; Glycerol 3-phosphate; Hydrogen Ion; LPA(16:0/0:0); NAD; NADH; PA(16:0/18:1(11Z)); PG(16:0/18:1(11Z)); PGP(16:0/18:1(11Z)); Palmityl-CoA; Phosphate; Pyrophosphate; Water; cis-Vaccenoyl-CoA

## Reactions
1. NADH + Dihydroxyacetone phosphate + Hydrogen Ion => NAD + Glycerol 3-phosphate; enzyme: Glycerol-3-phosphate dehydrogenase [NAD(+)], cytoplasmic (GPD1)
2. Palmityl-CoA + Glycerol 3-phosphate => Coenzyme A + LPA(16:0/0:0); enzyme: Glycerol-3-phosphate acyltransferase 1, mitochondrial (GPAM)
3. LPA(16:0/0:0) + cis-Vaccenoyl-CoA => Coenzyme A + PA(16:0/18:1(11Z)); enzyme: 1-acyl-sn-glycerol-3-phosphate acyltransferase epsilon (AGPAT5)
4. Cytidine triphosphate + PA(16:0/18:1(11Z)) => CDP-DG(16:0/18:1(11Z)) + Pyrophosphate; enzyme: Phosphatidate cytidylyltransferase 2 (CDS2); EC 2.7.7.41
5. CDP-DG(16:0/18:1(11Z)) + Glycerol 3-phosphate => Cytidine monophosphate + PGP(16:0/18:1(11Z)); enzyme: CDP-diacylglycerol--glycerol-3-phosphate 3-phosphatidyltransferase, mitochondrial (PGS1); EC 2.7.8.5
6. Water + PGP(16:0/18:1(11Z)) => PG(16:0/18:1(11Z)) + Phosphate; enzyme: Phosphatidylglycerophosphatase and protein-tyrosine phosphatase 1 (PTPMT1)
7. CDP-DG(16:0/22:5(7Z,10Z,13Z,16Z,19Z)) + PG(16:0/18:1(11Z)) => Cytidine monophosphate + CL(16:0/18:1(11Z)/16:0/22:5(7Z,10Z,13Z,16Z,19Z)); enzyme: Cardiolipin synthase (CRLS1)

## Linked pathways
Glycolysis via Dihydroxyacetone phosphate

## References
PMID 16678169, PMID 21173190, PMID 22409430, PMID 18238778, PMID 16460752, PMID 24549054, PMID 7772607, PMID 14702039, PMID 17974005